Pentose phosphate pathway in an organism or community that the file does not name
Subsystem of GCF_020709315.1 (pascalaldo/bigg_models_data), a genome-scale metabolic model of an organism or community that the file does not name. It holds 14 reactions and 36 genes.
The model file names no subsystems; reactions are grouped by the subsystem or pathway that their identifiers have in BiGG, VMH, KEGG or MetaCyc, so a group may be only a fragment of its pathway.

1. Glucose 6-phosphate dehydrogenase (G6PDH2r), EC 1.1.1.363, 1.1.1.49
   D-Glucose 6-phosphate + NADP+ ⇌ 6-phospho-D-glucono-1,5-lactone + H+ + NADPH  (cytosol)
   Genes: CLOINNGCF_020709315_03660

2. 6-phosphogluconolactonase (PGL), EC 3.1.1.31
   6-phospho-D-glucono-1,5-lactone + H2O → 6-Phospho-D-gluconate + H+  (cytosol)
   Genes: CLOINNGCF_020709315_03650 or CLOINNGCF_020709315_19850

3. 6-phosphogluconate dehydratase (EDD), EC 4.2.1.12
   6-Phospho-D-gluconate → 2-Dehydro-3-deoxy-D-gluconate 6-phosphate + H2O  (cytosol)
   Genes: CLOINNGCF_020709315_12175

4. 2-dehydro-3-deoxy-phosphogluconate aldolase (EDA), EC 4.1.2.14, 4.1.2.55
   2-Dehydro-3-deoxy-D-gluconate 6-phosphate → Glyceraldehyde 3-phosphate + Pyruvate  (cytosol)
   Genes: CLOINNGCF_020709315_08240 or CLOINNGCF_020709315_08360 or CLOINNGCF_020709315_08450 or CLOINNGCF_020709315_10065 or CLOINNGCF_020709315_13415

5. Transaldolase (TALA), EC 2.2.1.2
   Glyceraldehyde 3-phosphate + Sedoheptulose 7-phosphate ⇌ D-Erythrose 4-phosphate + D-Fructose 6-phosphate  (cytosol)
   Genes: CLOINNGCF_020709315_00820 or CLOINNGCF_020709315_05905 or CLOINNGCF_020709315_09050

6. Sedoheptulose 1,7-bisphosphate D-glyceraldehyde-3-phosphate-lyase (FBA3), EC 4.1.2.13
   Sedoheptulose 1,7-bisphosphate ⇌ Dihydroxyacetone phosphate + D-Erythrose 4-phosphate  (cytosol)
   Genes: CLOINNGCF_020709315_05325 or CLOINNGCF_020709315_05380 or CLOINNGCF_020709315_08400 or CLOINNGCF_020709315_09885 or CLOINNGCF_020709315_10700 or CLOINNGCF_020709315_21305

7. Transketolase (TKT2), EC 2.2.1.1
   D-Erythrose 4-phosphate + D-Xylulose 5-phosphate ⇌ D-Fructose 6-phosphate + Glyceraldehyde 3-phosphate  (cytosol)
   Genes: CLOINNGCF_020709315_00535 or CLOINNGCF_020709315_00540 or CLOINNGCF_020709315_01790 or CLOINNGCF_020709315_01795 or (CLOINNGCF_020709315_01790 and CLOINNGCF_020709315_01795)

8. Transketolase (TKT1), EC 2.2.1.1
   Alpha-D-Ribose 5-phosphate + D-Xylulose 5-phosphate ⇌ Glyceraldehyde 3-phosphate + Sedoheptulose 7-phosphate  (cytosol)
   Genes: CLOINNGCF_020709315_00535 or CLOINNGCF_020709315_00540 or CLOINNGCF_020709315_01790 or CLOINNGCF_020709315_01795 or (CLOINNGCF_020709315_01790 and CLOINNGCF_020709315_01795)

9. Phosphofructokinase (s7p) (PFK_3), EC 2.7.1.11
   ATP + Sedoheptulose 7-phosphate → ADP + H+ + Sedoheptulose 1,7-bisphosphate  (cytosol)
   Genes: CLOINNGCF_020709315_06810 or CLOINNGCF_020709315_17490

10. Phosphogluconate dehydrogenase (GND), EC 1.1.1.351, 1.1.1.44
   6-Phospho-D-gluconate + NADP+ → CO2 + NADPH + D-Ribulose 5-phosphate  (cytosol)
   Genes: CLOINNGCF_020709315_03655 or CLOINNGCF_020709315_08210

11. Ribulose 5-phosphate 3-epimerase (RPE), EC 5.1.3.1
   D-Ribulose 5-phosphate ⇌ D-Xylulose 5-phosphate  (cytosol)
   Genes: CLOINNGCF_020709315_07855 or CLOINNGCF_020709315_08120 or CLOINNGCF_020709315_08305 or CLOINNGCF_020709315_09715

12. Ribose-5-phosphate isomerase (RPI), EC 5.3.1.6
   Alpha-D-Ribose 5-phosphate ⇌ D-Ribulose 5-phosphate  (cytosol)
   Genes: CLOINNGCF_020709315_00175 or CLOINNGCF_020709315_03665 or CLOINNGCF_020709315_06760 or CLOINNGCF_020709315_14060 or CLOINNGCF_020709315_20440

13. Glucose 6 phosphate isomerase (G6PI), EC 5.1.3.15, 5.3.1.9
   D-Glucose 6-phosphate ⇌ Beta D glucose 6 phosphate  (cytosol)
   Genes: CLOINNGCF_020709315_07675

14. Beta-D-Glucose-6-phosphate NADP+ 1-oxoreductase (G6PBDH), EC 1.1.1.363, 1.1.1.49
   Beta D glucose 6 phosphate + NADP+ → 6-phospho-D-glucono-1,5-lactone + H+ + NADPH  (cytosol)
   Genes: CLOINNGCF_020709315_03660